Glycerophospholipid metabolism - Chlamydia trachomatis L2b/UCH-1/proctitis
KEGG pathway ctl00564
Organism: Chlamydia trachomatis L2b/UCH-1/proctitis (Prokaryotes > Bacteria > Chlamydiota > Chlamydia)
The steps and any description are KEGG's general ones. This genome's genes are matched to them by orthology.
Class: Metabolism > Lipid metabolism

[Phosphatidylethanolamine (PE) biosynthesis, PA => PS => PE (module M00093, complete in this genome)]
(1) Phosphatidate => CDP-diacylglycerol. CTP + Phosphatidate <=> Diphosphate + CDP-diacylglycerol (R01799, EC 2.7.7.41). Catalysed by phosphatidate cytidylyltransferase: cdsA (CTLon_0707).
(2) CDP-diacylglycerol => Phosphatidylserine. CDP-diacylglycerol + L-Serine <=> CMP + Phosphatidylserine (R01800, EC 2.7.8.8). Catalysed by CDP-diacylglycerol---serine O-phosphatidyltransferase: pssA (CTLon_0198).
(3) Phosphatidylserine => Phosphatidylethanolamine. Phosphatidylserine <=> Phosphatidylethanolamine + CO2 (R02055, EC 4.1.1.65). Catalysed by phosphatidylserine decarboxylase: psdD (CTLon_0068).

[Further reactions]
* sn-Glycerol 3-phosphate <=> Glycerone phosphate. sn-Glycerol 3-phosphate + NAD+ <=> Glycerone phosphate + NADH + H+ (R00842, EC 1.1.1.94). Catalysed by glycerol-3-phosphate dehydrogenase (NAD(P)+): gpdA (CTLon_0083).
* 1-Acyl-sn-glycerol 3-phosphate => Phosphatidate. Phosphatidate + CoA <=> 1-Acyl-sn-glycerol 3-phosphate + Acyl-CoA (R02241, EC 2.3.1.51). Catalysed by 1-acyl-sn-glycerol-3-phosphate acyltransferase: CTLon_0144, plsC (CTLon_0709).
* sn-Glycerol 3-phosphate <=> Glycerone phosphate. sn-Glycerol 3-phosphate + NADP+ <=> Glycerone phosphate + NADPH + H+ (R00844, EC 1.1.1.94). Catalysed by glycerol-3-phosphate dehydrogenase (NAD(P)+): gpdA.
* sn-Glycerol 3-phosphate => 1-Acyl-sn-glycerol 3-phosphate. sn-Glycerol 3-phosphate + Acyl-CoA <=> 1-Acyl-sn-glycerol 3-phosphate + CoA (R00851, EC 2.3.1.15). Catalysed by glycerol-3-phosphate O-acyltransferase: plsB (CTLon_0177).
* CDP-diacylglycerol => Phosphatidylglycerophosphate. CDP-diacylglycerol + sn-Glycerol 3-phosphate <=> CMP + Phosphatidylglycerophosphate (R01801, EC 2.7.8.5). Catalysed by CDP-diacylglycerol---glycerol-3-phosphate 3-phosphatidyltransferase: pgsA (CTLon_0752), pgsA (CTLon_0167).

[Modules complete in this genome]
* Phosphatidylethanolamine (PE) biosynthesis, PA => PS => PE (M00093)
